One subsystem of Porphyromonas_gingivalis_W83_SEED_model (yw595/SEED), a genome-scale metabolic model of Porphyromonas gingivalis W83: 3 reactions and 4 genes.

- L-methylmalonyl-CoA ⇌ Succinyl-CoA in the cytosol. (R)-2-Methyl-3-oxopropanoyl-CoA CoA-carbonylmutase (EC 5.4.99.2), encoded by peg.1417.
- L-methylmalonyl-CoA ⇌ D-methylmalonyl-CoA in the cytosol. (R)-2-Methyl-3-oxopropanoyl-CoA 2-epimerase (EC 5.1.99.1), encoded by peg.1383.
- H+ + D-methylmalonyl-CoA → CO2 + Propionyl-CoA in the cytosol. (S)-2-Methyl-3-oxopropanoyl-CoA carboxy-lyase (EC 4.1.1.41, 4.1.1.94, 7.2.4.3), encoded by (peg.1378) or (peg.1382).

Genes: peg.1378, peg.1382, peg.1417, peg.1383

Subsystem: Propionyl-CoA to Succinyl-CoA Module